One subsystem of Gut microbiome atlas model msp_1107, a genome-scale metabolic model of [Bacteroides] sp. CAG:1060 (metagenomic species pangenome msp_1107): 20 reactions.
The model file names no subsystems; reactions are grouped by the subsystem or pathway that their identifiers have in BiGG, VMH, KEGG or MetaCyc, so a group may be only a fragment of its pathway.

reaction | equation | compartment | EC | gene rule | PMID
Succinyl-CoA:glycine C-succinyl-transferase(decarboxylating) | CoA + L-2-Amino-acetoacetate => Acetyl-CoA + Glycine | cytosol | 2.3.1.29, 2.3.1.37 | - | -
L-Serine:glyoxylate aminotransferase | Glyoxalate + L-Serine <=> Glycine + Hydroxypyruvate | cytosol | 2.6.1.45 | - | -
5,10-Methylenetetrahydrofolate:glycine hydroxymethyltransferase | H2O + Glycine + 5-10-Methylenetetrahydrofolate <=> L-Serine + Tetrahydrofolate | cytosol | 2.1.2.1 | - | -
L-serine ammonia-lyase | L-Serine => NH3 + Pyruvate | cytosol | 4.2.1.13, 4.3.1.15, 4.3.1.17, 4.3.1.19 | - | -
L-Serine:pyruvate aminotransferase | Pyruvate + L-Serine <=> L-Alanine + Hydroxypyruvate | cytosol | 2.6.1.51 | - | -
L-Serine hydro-lyase (adding indoleglycerol-phosphate) | L-Serine + Indoleglycerol phosphate => H2O + L-Tryptophan + Glyceraldehyde3-phosphate | cytosol | 4.2.1.20 | - | -
CDPdiacylglycerol:L-serine 3-O-phosphatidyltransferase | L-Serine + CDP-diacylglycerol => CMP + H+ + ps_BS | cytosol | 2.7.8.8 | - | -
S-aminomethyldihydrolipoylprotein:(6S)-tetrahydrofolate | Tetrahydrofolate + S-Aminomethyldihydrolipoylprotein <=> NH3 + 5-10-Methylenetetrahydrofolate + Dihydrolipolprotein | cytosol | 2.1.2.10 | - | -
dihydrolipoylprotein:NAD+ oxidoreductase | NAD + Dihydrolipolprotein <=> NADH + H+ + Lipoylprotein | cytosol | 1.8.1.4 | - | -
glycine:lipoylprotein oxidoreductase (decarboxylating and | Glycine + H+ + Lipoylprotein => CO2 + S-Aminomethyldihydrolipoylprotein | cytosol | 1.4.4.2 | - | -
ATP:L-aspartate 4-phosphotransferase | ATP + L-Aspartate + H+ <=> ADP + 4-Phospho-L-aspartate | cytosol | 2.7.2.4 | - | -
L-Aspartate-4-semialdehyde:NADP+ oxidoreductase (phosphorylating) | NADP + Phosphate + L-Aspartate4-semialdehyde <=> NADPH + 4-Phospho-L-aspartate | cytosol | 1.2.1.11 | - | -
L-Threonine:NAD+ oxidoreductase | NADH + H+ + L-2-Amino-acetoacetate => NAD + L-Threonine | cytosol | 1.1.1.103 | - | -
L-threonine ammonia-lyase | L-Threonine => NH3 + 2-Oxobutyrate | cytosol | 4.3.1.19 | - | -
L-Homoserine:NAD+ oxidoreductase | NADH + H+ + L-Aspartate4-semialdehyde => NAD + L-Homoserine | cytosol | 1.1.1.3 | - | -
L-Homoserine:NADP+ oxidoreductase | NADPH + H+ + L-Aspartate4-semialdehyde => NADP + L-Homoserine | cytosol | 1.1.1.3 | - | -
3-Phospho-D-glycerate:NAD+ 2-oxidoreductase | NADH + H+ + 3-Phosphonooxypyruvate => NAD + 3-Phosphoglycerate | cytosol | 1.1.1.95 | - | -
3-Phosphoserine:2-oxoglutarate aminotransferase | 2-Oxoglutarate + phosphoserine <=> L-Glutamate + 3-Phosphonooxypyruvate | cytosol | 2.6.1.52 | - | -
L-2,4-diaminobutyrate:2-oxoglutarate 4-aminotransferase | L-Glutamate + L-Aspartate4-semialdehyde <=> 2-Oxoglutarate + L-2,4-Diaminobutyrate | cytosol | 2.6.1.76 | - | -
L-2,4-diaminobutanoate carboxy-lyase | H+ + L-2,4-Diaminobutyrate => CO2 + 1,3-Propanediamine | cytosol | 4.1.1.86 | - | -

Subsystem: Glycine, serine and threonine metabolism